One subsystem of Faecalibacterium prausnitzii A2-165 (SysBioChalmers/GEM2CB_model), a genome-scale metabolic model of Faecalibacterium prausnitzii: 6 reactions.

Boundary reactions, boundary, closed by default: Maltose_C12H22O11; 1,4-alpha-D-glucan_C36H62O31; Maltopentaose_C30H52O26; Maltohexaose_C36H62O31; Maltotetraose_C24H42O21; Maltotriose_C18H32O16.

Subsystem: Maltose and Maltopentaose and Maltotetraose and Maltotriose/Exchange